Gut microbiome atlas model msp_0409: Ubiquinone and other terpenoid-quinone biosynthesis
Organism: Pyramidobacter piscolens (metagenomic species pangenome msp_0409)
11 reactions.
The model file names no subsystems; reactions are grouped by the subsystem or pathway that their identifiers have in BiGG, VMH, KEGG or MetaCyc, so a group may be only a fragment of its pathway.

1. L-Tyrosine:2-oxoglutarate aminotransferase, EC 2.6.1.1, 2.6.1.1, 2.6.1.9, 2.6.1.5, 2.6.1.57, 2.6.1.9
   2-Oxoglutarate + L-Tyrosine <=> L-Glutamate + p-hydroxyphenylpyruvate  (cytosol)

2. 2-octaprenyl-6-hydroxyphenol methylase, EC 2.1.1.64
   S-Adenosyl-L-methionine + 2-Octaprenyl-6-hydroxyphenol => S-Adenosyl-homocysteine + H+ + 2-Octaprenyl-6-methoxyphenol  (cytosol)

3. 3-demethylubiquinone-9 3-o-methyltransferase, EC 2.1.1.64
   S-Adenosyl-L-methionine + 2-Octaprenyl-3-methyl-5-hydroxy-6-methoxy-1,4-benzoquinone <=> S-Adenosyl-homocysteine + Ubiquinone-8  (cytosol)

4. S-adenosyl-L-methionine:3-polyprenylcatechol 1-O-methyltransferase, EC 2.1.1.-
   S-Adenosyl-L-methionine + 3-Polyprenylcatechol <=> S-Adenosyl-homocysteine + 2-Polyprenyl-6-methoxyphenol  (cytosol)

5. rxn03397, EC 2.1.1.-
   S-Adenosyl-L-methionine + 2-Octaprenyl-6-methoxy-1,4-benzoquinone => S-Adenosyl-homocysteine + H+ + 2-Octaprenyl-3-methyl-6-methoxy-1,4-benzoquinone  (cytosol)

6. rxn04674, EC 2.1.1.-
   S-Adenosyl-L-methionine + Demethylphylloquinone => S-Adenosyl-homocysteine + H+ + Vitamin K1  (cytosol)

7. S-adenosyl-L-methionine:gamma-tocopherol 5-O-methyltransferase, EC 2.1.1.95
   S-Adenosyl-L-methionine + gamma-Tocopherol => S-Adenosyl-homocysteine + H+ + Vitamin E  (cytosol)

8. s-adenosylmethione:2-demethylmenaquinol methyltransferase, EC 2.1.1.-
   S-Adenosyl-L-methionine + H+ + 2dmmq7 => S-Adenosyl-homocysteine + mql7  (cytosol)

9. rxn07332, EC 2.1.1.-, 2.1.1.295
   S-Adenosyl-L-methionine + 2-Methyl-6-phytylquinol => S-Adenosyl-homocysteine + H+ + 2,3-Dimethyl-5-phytylquinol  (cytosol)

10. rxn07335, EC 2.1.1.95
   S-Adenosyl-L-methionine + delta-Tocopherol => S-Adenosyl-homocysteine + H+ + beta-Tocopherol  (cytosol)

11. 2-succinyl-5-enolpyruvyl-6-hydroxy-3-cyclohexene-1-carboxylate, EC 2.2.1.9
   2-Oxoglutarate + H+ + Isochorismate => CO2 + 2-Succinyl-5-enolpyruvyl-6-hydroxy-3-cyclohexene-1-carboxylate  (cytosol)